One subsystem of Path2Models BMID000000141487, a genome-scale metabolic model of Beutenbergia cavernae (strain ATCC BAA-8 / DSM 12333 / NBRC 16432): 1 reaction and 1 gene.
The model assigns no subsystems; reactions are grouped by the KEGG pathway of their KEGG reaction, so a group may be only a fragment of its pathway. Arrows are two-way because the pipeline did not curate directions.

1. R08034, EC 1.12.7.2, 1.12.99.6, 1.2.7.1, 1.2.7.4, 1.2.99.2, 2.1.1.245
   2,4-Diamino-6-nitrotoluene <=> 2,4-Diamino-6-hydroxylaminotoluene  (intracellular)
   Genes: Bcav_1675
   KEGG R08034

Subsystem: Nitrotoluene degradation